Staphylococcus_aureus_subsp._aureus_MRSA252_SEED_model (yw595/SEED): Reactions with no subsystem (part 2 of 4)
Organism: Staphylococcus aureus subsp. aureus MRSA252
604 reactions and 238 genes.

- 0.0003477 Diisoheptadecanoylphosphatidylethanolamine + 0.0003937 Diisotetradecanoylphosphatidylethanolamine + 0.0003771 Diisopentadecanoylphosphatidylethanolamine + 0.0003618 Diisohexadecanoylphosphatidylethanolamine <-> Isobranched phosphatidylethanolamine in the cytosol. Isobranched phosphatidylethanolamine synthesis, encoded by UNIVERSAL.
- Glycerol-3-phosphate + fa11coa -> CoA + 1-isoheptadecanoyl-sn-glycerol 3-phosphate in the cytosol. isoheptadecanoyl-glycerol-3-phosphate O-acyltransferase (EC 2.3.1.15), encoded by peg.1288 and peg.1134.
- CoA + Octodecanoyl-ACP <-> strcoa + ACP in the cytosol. stearyl-ACP:[acyl-carrier-protein] transferase (EC 2.3.1.3), encoded by peg.1135.
- strcoa + 1-octadecanoyl-sn-glycerol 3-phosphate -> CoA + 1,2-dioctadecanoyl-sn-glycerol 3-phosphate in the cytosol. stearoyl-1-acylglycerol-3-phosphate O-acyltransferase (EC 2.3.1.51), encoded by peg.1708.
- CTP + 1,2-dioctadecanoyl-sn-glycerol 3-phosphate <-> PPi + CDP-1,2-dioctadecanoylglycerol in the cytosol. CDP-diacylglycerol synthetase (n-C18:0) (EC 2.7.7.41), encoded by peg.1166.
- ATP + 1,2-Diacyl-sn-glycerol dioctadecanoyl <-> ADP + 1,2-dioctadecanoyl-sn-glycerol 3-phosphate in the cytosol. diacylglycerol kinase (n-C18:0) (EC 2.7.1.107), encoded by peg.1559.
- Glycerol-3-phosphate + strcoa -> CoA + 1-octadecanoyl-sn-glycerol 3-phosphate in the cytosol. stearoyl-glycerol-3-phosphate O-acyltransferase (EC 2.3.1.15), encoded by peg.1288 and peg.1134.
- H2O + 1-octadecanoyl-sn-glycerol 3-phosphate <-> H+ + Glycerol-3-phosphate + ocdca in the cytosol. Lysophospholipase L1 (2-acylglycerophosphotidate, n-C18:0) (periplasm) (EC 3.1.1.5), encoded by (peg.1751) or (peg.1207).
- Glycerol-3-phosphate + CDP-1,2-dihexadecanoylglycerol <-> CMP + Phosphatidylglycerophosphate dihexadecanoyl in the cytosol. Phosphatidylglycerol synthase (n-C16:0) (EC 2.7.8.5), encoded by peg.1188.
- Glycerol-3-phosphate + Tetradecenoyl-ACP -> ACP + 1-tetradec-7-enoyl-sn-glycerol 3-phosphate in the cytosol. glycerol-3-phosphate acyltransferase (C14:1) (EC 2.3.1.15), encoded by peg.1288 and peg.1134.
- Tetradecenoyl-ACP + 1-tetradec-7-enoyl-sn-glycerol 3-phosphate -> ACP + 1,2-ditetradec-7-enoyl-sn-glycerol 3-phosphate in the cytosol. 1-tetradec-7-enoyl-sn-glycerol 3-phosphate O-acyltransferase (n-C14:1) (EC 2.3.1.51), encoded by peg.1708.
- ATP + 1,2-Diacyl-sn-glycerol ditetradec-7-enoyl <-> ADP + 1,2-ditetradec-7-enoyl-sn-glycerol 3-phosphate in the cytosol. diacylglycerol kinase (n-C14:1) (EC 2.7.1.107), encoded by peg.1559.
- CTP + 1,2-ditetradec-7-enoyl-sn-glycerol 3-phosphate <-> PPi + CDP-1,2-ditetradec-7-enoylglycerol in the cytosol. CDP-diacylglycerol synthetase (n-C14:1) (EC 2.7.7.41), encoded by peg.1166.
- Glycerol-3-phosphate + CDP-1,2-ditetradec-7-enoylglycerol <-> CMP + Phosphatidylglycerophosphate ditetradec-7-enoyl in the cytosol. Phosphatidylglycerol synthase (n-C14:1) (EC 2.7.8.5), encoded by peg.1188.
- H2O + 1-tetradec-7-enoyl-sn-glycerol 3-phosphate <-> H+ + Glycerol-3-phosphate + tetradecenoate in the cytosol. Lysophospholipase L1 (2-acylglycerophosphotidate, n-C14:1) (periplasm) (EC 3.1.1.5), encoded by (peg.1751) or (peg.1207).
- Glycerol-3-phosphate + Dodecanoyl-ACP -> ACP + 1-dodecanoyl-sn-glycerol 3-phosphate in the cytosol. glycerol-3-phosphate acyltransferase (C12:0) (EC 2.3.1.15), encoded by peg.1288 and peg.1134.
- Dodecanoyl-ACP + 1-dodecanoyl-sn-glycerol 3-phosphate -> ACP + 1,2-didodecanoyl-sn-glycerol 3-phosphate in the cytosol. 1-tetradecanoyl-sn-glycerol 3-phosphate O-acyltransferase (n-C12:0) (EC 2.3.1.51), encoded by peg.1708.
- ATP + 1,2-Diacyl-sn-glycerol didodecanoyl <-> ADP + 1,2-didodecanoyl-sn-glycerol 3-phosphate in the cytosol. diacylglycerol kinase (n-C12:0) (EC 2.7.1.107), encoded by peg.1559.
- CTP + 1,2-didodecanoyl-sn-glycerol 3-phosphate <-> PPi + CDP-1,2-didodecanoylglycerol in the cytosol. CDP-diacylglycerol synthetase (n-C12:0) (EC 2.7.7.41), encoded by peg.1166.
- Glycerol-3-phosphate + CDP-1,2-dihexadec-9-enoylglycerol <-> CMP + Phosphatidylglycerophosphate dihexadec-9-enoyl in the cytosol. Phosphatidylglycerol synthase (n-C16:1) (EC 2.7.8.5), encoded by peg.1188.
- H2O + 2-tetradec-7-enoyl-sn-glycerol 3-phosphate <-> H+ + Glycerol-3-phosphate + tetradecenoate in the cytosol. Lysophospholipase L2 (2-acylglycerophosphotidate, n-C14:1) (EC 3.1.1.5), encoded by (peg.1751) or (peg.1207).
- Glycerol-3-phosphate + Octadecanoyl-ACP -> ACP + 1-octadecanoyl-sn-glycerol 3-phosphate in the cytosol. glycerol-3-phosphate acyltransferase (C18:0) (EC 2.3.1.15), encoded by peg.1288 and peg.1134.
- Octadecanoyl-ACP + 1-octadecanoyl-sn-glycerol 3-phosphate -> ACP + 1,2-dioctadecanoyl-sn-glycerol 3-phosphate in the cytosol. 1-octadecanoyl-sn-glycerol 3-phosphate O-acyltransferase (n-C18:0) (EC 2.3.1.51), encoded by peg.1708.
- H+ [extracellular] + Glycerol-3-phosphate [extracellular] <-> H+ [cytosol] + Glycerol-3-phosphate [cytosol]. glycerol-3-phosphate transport in via proton symport, encoded by peg.315.
- Glycerol-3-phosphate + CDP-1,2-dioctadec-11-enoylglycerol <-> CMP + Phosphatidylglycerophosphate dioctadec-11-enoyl in the cytosol. Phosphatidylglycerol synthase (n-C18:1) (EC 2.7.8.5), encoded by peg.1188.
- H2O + 2-dodecanoyl-sn-glycerol 3-phosphate <-> H+ + Glycerol-3-phosphate + ddca in the cytosol. Lysophospholipase L2 (2-acylglycerophosphotidate, n-C12:0) (EC 3.1.1.5), encoded by (peg.1751) or (peg.1207).
- Glycerol-3-phosphate + Hexadecenoyl-ACP -> ACP + 1-hexadec-9-enoyl-sn-glycerol 3-phosphate in the cytosol. glycerol-3-phosphate acyltransferase (C16:1) (EC 2.3.1.15), encoded by peg.1288 and peg.1134.
- Hexadecenoyl-ACP + 1-hexadec-9-enoyl-sn-glycerol 3-phosphate -> ACP + 1,2-dihexadec-9-enoyl-sn-glycerol 3-phosphate in the cytosol. 1-hexadec-7-enoyl-sn-glycerol 3-phosphate O-acyltransferase (n-C16:1) (EC 2.3.1.51), encoded by peg.1708.
- ATP + 1,2-Diacyl-sn-glycerol dihexadec-9-enoyl <-> ADP + 1,2-dihexadec-9-enoyl-sn-glycerol 3-phosphate in the cytosol. diacylglycerol kinase (n-C16:1) (EC 2.7.1.107), encoded by peg.1559.
- CTP + 1,2-dihexadec-9-enoyl-sn-glycerol 3-phosphate <-> PPi + CDP-1,2-dihexadec-9-enoylglycerol in the cytosol. CDP-diacylglycerol synthetase (n-C16:1) (EC 2.7.7.41), encoded by peg.1166.
- H2O + 2-hexadec-9-enoyl-sn-glycerol 3-phosphate <-> H+ + Glycerol-3-phosphate + hexadecenoate in the cytosol. Lysophospholipase L2 (2-acylglycerophosphotidate, n-C16:1) (EC 3.1.1.5), encoded by (peg.1751) or (peg.1207).
- H2O + 1-octadec-11-enoyl-sn-glycerol 3-phosphate <-> H+ + Glycerol-3-phosphate + octadecenoate in the cytosol. Lysophospholipase L1 (2-acylglycerophosphotidate, n-C18:1) (periplasm) (EC 3.1.1.5), encoded by (peg.1751) or (peg.1207).
- Glycerol-3-phosphate + Octadecenoyl-ACP -> ACP + 1-octadec-11-enoyl-sn-glycerol 3-phosphate in the cytosol. glycerol-3-phosphate acyltransferase (C18:1) (EC 2.3.1.15), encoded by peg.1288 and peg.1134.
- Octadecenoyl-ACP + 1-octadec-11-enoyl-sn-glycerol 3-phosphate -> ACP + 1,2-dioctadec-11-enoyl-sn-glycerol 3-phosphate in the cytosol. 1-octadec-7-enoyl-sn-glycerol 3-phosphate O-acyltransferase (n-C18:1) (EC 2.3.1.51), encoded by peg.1708.
- CTP + 1,2-dioctadec-11-enoyl-sn-glycerol 3-phosphate <-> PPi + CDP-1,2-dioctadec-11-enoylglycerol in the cytosol. CDP-diacylglycerol synthetase (n-C18:1) (EC 2.7.7.41), encoded by peg.1166.
- ATP + 1,2-Diacyl-sn-glycerol dioctadec-11-enoyl <-> ADP + 1,2-dioctadec-11-enoyl-sn-glycerol 3-phosphate in the cytosol. diacylglycerol kinase (n-C18:1) (EC 2.7.1.107), encoded by peg.1559.
- H2O + 1-Acyl-sn-glycero-3-phosphoglycerol octadec-11-enoyl <-> H+ + Glycerophosphoglycerol + octadecenoate in the cytosol. Lysophospholipase L1 (2-acylglycerophosphoglycerol, n-C18:1) (periplasm) (EC 3.1.1.5), encoded by (peg.1751) or (peg.1207).
- H2O + 1-Acyl-sn-glycero-3-phosphoglycerol hexadec-9-enoyl <-> H+ + Glycerophosphoglycerol + hexadecenoate in the cytosol. Lysophospholipase L1 (2-acylglycerophosphoglycerol, n-C16:1) (periplasm) (EC 3.1.1.5), encoded by (peg.1751) or (peg.1207).
- H2O + 2-Acyl-sn-glycero-3-phosphoglycerol dodecanoyl <-> H+ + ddca + Glycerophosphoglycerol in the cytosol. Lysophospholipase L2 (2-acylglycerophosphoglycerol, n-C12:0) (EC 3.1.1.5), encoded by (peg.1751) or (peg.1207).
- H2O + 2-Acyl-sn-glycero-3-phosphoethanolamine dodecanoyl <-> H+ + Glycerophosphoethanolamine + ddca in the cytosol. Lysophospholipase L2 (2-acylglycerophosphoethanolamine, n-C12:0) (EC 3.1.1.5), encoded by (peg.1751) or (peg.1207).
- H2O + 2-Acyl-sn-glycero-3-phosphoethanolamine (n-C16:0) <-> H+ + Palmitate + Glycerophosphoethanolamine in the cytosol. Lysophospholipase L2 (2-acylglycerophosphoethanolamine, n-C16:0) (EC 3.1.1.5), encoded by (peg.1751) or (peg.1207).
- H2O + 2-Acyl-sn-glycero-3-phosphoglycerol hexadecanoyl <-> H+ + Palmitate + Glycerophosphoglycerol in the cytosol. Lysophospholipase L2 (2-acylglycerophosphoglycerol, n-C16:0) (EC 3.1.1.5), encoded by (peg.1751) or (peg.1207).
- H2O + 2-Acyl-sn-glycero-3-phosphoglycerol hexadec-9-enoyl <-> H+ + Glycerophosphoglycerol + hexadecenoate in the cytosol. Lysophospholipase L2 (2-acylglycerophosphoglycerol, n-C16:1) (EC 3.1.1.5), encoded by (peg.1751) or (peg.1207).
- H2O + 2-Acyl-sn-glycero-3-phosphoglycerol tetradec-7-enoyl <-> H+ + Glycerophosphoglycerol + tetradecenoate in the cytosol. Lysophospholipase L2 (2-acylglycerophosphoglycerol, n-C14:1) (EC 3.1.1.5), encoded by (peg.1751) or (peg.1207).
- H2O + 1-Acyl-sn-glycero-3-phosphoglycerol tetradec-7-enoyl <-> H+ + Glycerophosphoglycerol + tetradecenoate in the cytosol. Lysophospholipase L1 (2-acylglycerophosphoglycerol, n-C14:1) (periplasm) (EC 3.1.1.5), encoded by (peg.1751) or (peg.1207).
- H2O + 1-Acyl-sn-glycero-3-phosphoglycerol tetradecanoyl <-> H+ + Glycerophosphoglycerol + Myristic acid in the cytosol. Lysophospholipase L1 (2-acylglycerophosphoglycerol, n-C14:0) (periplasm) (EC 3.1.1.5), encoded by (peg.1751) or (peg.1207).
- H2O + 1-Acyl-sn-glycero-3-phosphoglycerol octadecanoyl <-> H+ + ocdca + Glycerophosphoglycerol in the cytosol. Lysophospholipase L1 (2-acylglycerophosphoglycerol, n-C18:0) (periplasm) (EC 3.1.1.5), encoded by (peg.1751) or (peg.1207).
- ATP + CoA + H+ + ocdca -> PPi + AMP + strcoa in the cytosol. fatty-acid--CoA ligase (octadecanoate) (EC 6.2.1.3), encoded by (peg.214) or (peg.551).
- H2O + 2-Acyl-sn-glycero-3-phosphoethanolamine (n-C18:0) <-> H+ + Glycerophosphoethanolamine + ocdca in the cytosol. Lysophospholipase L2 (2-acylglycerophosphoethanolamine, n-C18:0) (EC 3.1.1.5), encoded by (peg.1751) or (peg.1207).
- H2O + 1-Acyl-sn-glycero-3-phosphoethanolamine tetradecanoyl <-> H+ + Glycerophosphoethanolamine + Myristic acid in the cytosol. Lysophospholipase L1 (2-acylglycerophosphoethanolamine, n-C14:0) (periplasm) (EC 3.1.1.5), encoded by (peg.1751) or (peg.1207).
- H2O + 2-Acyl-sn-glycero-3-phosphoethanolamine tetradecanoyl <-> H+ + Glycerophosphoethanolamine + Myristic acid in the cytosol. Lysophospholipase L2 (2-acylglycerophosphoethanolamine, n-C14:0) (EC 3.1.1.5), encoded by (peg.1751) or (peg.1207).
- ATP + CoA + H+ + Myristic acid -> PPi + AMP + Myristoyl-CoA in the cytosol. fatty-acid--CoA ligase (tetradecanoate) (EC 6.2.1.3), encoded by (peg.214) or (peg.551).
- H2O + 2-Acyl-sn-glycero-3-phosphoglycerol tetradecanoyl <-> H+ + Glycerophosphoglycerol + Myristic acid in the cytosol. Lysophospholipase L2 (2-acylglycerophosphoglycerol, n-C14:0) (EC 3.1.1.5), encoded by (peg.1751) or (peg.1207).
- H2O + 2-Acyl-sn-glycero-3-phosphoglycerol octadecanoyl <-> H+ + ocdca + Glycerophosphoglycerol in the cytosol. Lysophospholipase L2 (2-acylglycerophosphoglycerol, n-C18:0) (EC 3.1.1.5), encoded by (peg.1751) or (peg.1207).
- H2O + phosphatidylethanolamine dioctadecanoyl <-> H+ + ocdca + 2-Acyl-sn-glycero-3-phosphoethanolamine (n-C18:0) in the cytosol. Phospholipase A1 (phosphatidylethanolamine, n-C18:0) (periplasm) (EC 3.1.1.32), encoded by AUTOCOMPLETION.
- H2O + Phosphatidylglycerol dioctadecanoyl <-> H+ + ocdca + 1-Acyl-sn-glycero-3-phosphoglycerol octadecanoyl in the cytosol. Phospholipase A2 (phosphatidylglycerol, n-C18:0) (periplasm) (EC 3.1.1.4), encoded by AUTOCOMPLETION.
- ATP + CoA + H+ + hexadecenoate -> PPi + AMP + Hexadecenoyl-CoA in the cytosol. fatty-acid--CoA ligase (hexadecenoate), peroxisomal (EC 6.2.1.3), encoded by (peg.214) or (peg.551).
- ATP + CoA + H+ + octadecenoate -> PPi + AMP + Octadecenoyl-CoA in the cytosol. fatty-acid--CoA ligase (octadecenoate) (EC 6.2.1.3), encoded by (peg.214) or (peg.551).
- NADPH + H+ + 4-methyl-3-oxo-hexanoyl-ACP <-> NADP + 4-methyl-3-hydroxy-hexanoyl-ACP in the cytosol. 4-methyl-3-oxo-hexanoyl-ACP:NADP+ oxidoreductase (EC 1.1.1.0), encoded by peg.1136.
- 4-methyl-3-hydroxy-hexanoyl-ACP <-> H2O + 4-methyl-trans-hex-2-enoyl-ACP in the cytosol. 4-methyl-3-hydroxy-hexanoyl-ACP hydro-lyase (EC 4.2.1.0), encoded by peg.2064.
- NADH + H+ + 4-methyl-trans-hex-2-enoyl-ACP -> NAD + 4-methyl-hexanoyl-ACP in the cytosol. 4-methyl-trans-hex-2-enoyl-ACP:NAD+ oxidoreductase (A-specific) (EC 1.3.1.0), encoded by peg.915.
- H+ + Malonyl-acyl-carrierprotein- + 4-methyl-hexanoyl-ACP -> CO2 + ACP + 6-methyl-3-oxo-octanoyl-ACP in the cytosol. 4-methyl-hexanoyl-ACP:malonyl-[acyl-carrier-protein] C-acyltransferase (decarboxylating) (EC 2.3.1.0), encoded by peg.887 and peg.887 and peg.888.
- NADPH + H+ + 6-methyl-3-oxo-octanoyl-ACP <-> NADP + 6-methyl-3-hydroxy-octanoyl-ACP in the cytosol. 6-methyl-3-oxo-octanoyl-ACP:NADP+ oxidoreductase (EC 1.1.1.0), encoded by peg.1136.
- 6-methyl-3-hydroxy-octanoyl-ACP <-> H2O + 6-methyl-trans-oct-2-enoyl-ACP in the cytosol. 6-methyl-3-hydroxy-octanoyl-ACP hydro-lyase (EC 4.2.1.0), encoded by peg.2064.
- NADH + H+ + 6-methyl-trans-oct-2-enoyl-ACP -> NAD + 6-methyl-octanoyl-ACP in the cytosol. 6-methyl-trans-oct-2-enoyl-ACP:NAD+ oxidoreductase (A-specific) (EC 1.3.1.0), encoded by peg.915.
- H+ + Malonyl-acyl-carrierprotein- + 6-methyl-octanoyl-ACP -> CO2 + ACP + 8-methyl-3-oxo-decanoyl-ACP in the cytosol. 6-methyl-octanoyl-ACP:malonyl-[acyl-carrier-protein] C-acyltransferase (decarboxylating) (EC 2.3.1.0), encoded by peg.887 and peg.887 and peg.888.
- NADPH + H+ + 8-methyl-3-oxo-decanoyl-ACP <-> NADP + 8-methyl-3-hydroxy-decanoyl-ACP in the cytosol. 8-methyl-3-oxo-decanoyl-ACP:NADP+ oxidoreductase (EC 1.1.1.0), encoded by peg.1136.
- 8-methyl-3-hydroxy-decanoyl-ACP <-> H2O + 8-methyl-trans-dec-2-enoyl-ACP in the cytosol. 8-methyl-3-hydroxy-decanoyl-ACP hydro-lyase (EC 4.2.1.0), encoded by peg.2064.
- NADH + H+ + 8-methyl-trans-dec-2-enoyl-ACP -> NAD + 8-methyl-decanoyl-ACP in the cytosol. 8-methyl-trans-dec-2-enoyl-ACP:NAD+ oxidoreductase (A-specific) (EC 1.3.1.0), encoded by peg.915.
- H+ + Malonyl-acyl-carrierprotein- + 8-methyl-decanoyl-ACP -> CO2 + ACP + 10-methyl-3-oxo-dodecanoyl-ACP in the cytosol. 8-methyl-decanoyl-ACP:malonyl-[acyl-carrier-protein] C-acyltransferase (decarboxylating) (EC 2.3.1.0), encoded by peg.887 and peg.887 and peg.888.
- NADPH + H+ + 10-methyl-3-oxo-dodecanoyl-ACP <-> NADP + 10-methyl-3-hydroxy-dodecanoyl-ACP in the cytosol. 10-methyl-3-oxo-dodecanoyl-ACP:NADP+ oxidoreductase (EC 1.1.1.0), encoded by peg.1136.
- 10-methyl-3-hydroxy-dodecanoyl-ACP <-> H2O + 10-methyl-trans-dodec-2-enoyl-ACP in the cytosol. 10-methyl-3-hydroxy-dodecanoyl-ACP hydro-lyase (EC 4.2.1.0), encoded by peg.2064.
- NADH + H+ + 10-methyl-trans-dodec-2-enoyl-ACP -> NAD + 10-methyl-dodecanoyl-ACP in the cytosol. 10-methyl-trans-dodec-2-enoyl-ACP:NAD+ oxidoreductase (A-specific) (EC 1.3.1.0), encoded by peg.915.
- H+ + Malonyl-acyl-carrierprotein- + 10-methyl-dodecanoyl-ACP -> CO2 + ACP + 12-methyl-3-oxo-tetra-decanoyl-ACP in the cytosol. 10-methyl-dodecanoyl-ACP:malonyl-[acyl-carrier-protein] C-acyltransferase (decarboxylating) (EC 2.3.1.0), encoded by peg.887 and peg.887 and peg.888.
- NADPH + H+ + 12-methyl-3-oxo-tetra-decanoyl-ACP <-> NADP + 12-methyl-3-hydroxy-tetra-decanoyl-ACP in the cytosol. 12-methyl-3-oxo-tetra-decanoyl-ACP:NADP+ oxidoreductase (EC 1.1.1.0), encoded by peg.1136.
- 12-methyl-3-hydroxy-tetra-decanoyl-ACP <-> H2O + 12-methyl-trans-tetra-dec-2-enoyl-ACP in the cytosol. 12-methyl-3-hydroxy-tetra-decanoyl-ACP hydro-lyase (EC 4.2.1.0), encoded by peg.2064.
- NADH + H+ + 12-methyl-trans-tetra-dec-2-enoyl-ACP -> NAD + 12-methyl-tetra-decanoyl-ACP in the cytosol. 12-methyl-trans-tetra-dec-2-enoyl-ACP:NAD+ oxidoreductase (A-specific) (EC 1.3.1.0), encoded by peg.915.
- H+ + Malonyl-acyl-carrierprotein- + 12-methyl-tetra-decanoyl-ACP -> CO2 + ACP + 14-methyl-3-oxo-hexa-decanoyl-ACP in the cytosol. 12-methyl-tetra-decanoyl-ACP:malonyl-[acyl-carrier-protein] C-acyltransferase (decarboxylating) (EC 2.3.1.0), encoded by peg.887 and peg.887 and peg.888.
- NADPH + H+ + 14-methyl-3-oxo-hexa-decanoyl-ACP <-> NADP + 14-methyl-3-hydroxy-hexa-decanoyl-ACP in the cytosol. 14-methyl-3-oxo-hexa-decanoyl-ACP:NADP+ oxidoreductase (EC 1.1.1.0), encoded by peg.1136.
- 14-methyl-3-hydroxy-hexa-decanoyl-ACP <-> H2O + 14-methyl-trans-hexa-dec-2-enoyl-ACP in the cytosol. 14-methyl-3-hydroxy-hexa-decanoyl-ACP hydro-lyase (EC 4.2.1.0), encoded by peg.2064.
- NADH + H+ + 14-methyl-trans-hexa-dec-2-enoyl-ACP -> NAD + 14-methyl-hexa-decanoyl-ACP in the cytosol. 14-methyl-trans-hexa-dec-2-enoyl-ACP:NAD+ oxidoreductase (A-specific) (EC 1.3.1.0), encoded by peg.915.
- Palmitoyl-CoA + 1-hexadecanoyl-sn-glycerol 3-phosphate -> CoA + 1,2-dihexadecanoyl-sn-glycerol 3-phosphate in the cytosol. palmitoyl-1-acylglycerol-3-phosphate O-acyltransferase (EC 2.3.1.51), encoded by peg.1708.
- ATP + 1,2-Diacyl-sn-glycerol dihexadecanoyl <-> ADP + 1,2-dihexadecanoyl-sn-glycerol 3-phosphate in the cytosol. diacylglycerol kinase (n-C16:0) (EC 2.7.1.107), encoded by peg.1559.
- CTP + 1,2-dihexadecanoyl-sn-glycerol 3-phosphate <-> PPi + CDP-1,2-dihexadecanoylglycerol in the cytosol. CDP-diacylglycerol synthetase (n-C16:0) (EC 2.7.7.41), encoded by peg.1166.
- Palmitoyl-ACP + 1-hexadecanoyl-sn-glycerol 3-phosphate -> ACP + 1,2-dihexadecanoyl-sn-glycerol 3-phosphate in the cytosol. 1-hexadecanoyl-sn-glycerol 3-phosphate O-acyltransferase (n-C16:0) (EC 2.3.1.51), encoded by peg.1708.
- Myristoyl-ACP + 1-tetradecanoyl-sn-glycerol 3-phosphate -> ACP + 1,2-ditetradecanoyl-sn-glycerol 3-phosphate in the cytosol. 1-tetradecanoyl-sn-glycerol 3-phosphate O-acyltransferase (n-C14:0) (EC 2.3.1.51), encoded by peg.1708.
- 0.0002371 Isoheptadecanoylcardiolipin (B. subtilis) + 0.0002576 Isopentadecanoylcardiolipin (B. subtilis) + 0.0002469 Isohexadecanoylcardiolipin (B. subtilis) <-> Isobranched carbiolipin in the cytosol. Isobranched carbiolipin synthesis, encoded by UNIVERSAL.
- 0.0003338 Diisoheptadecanoylphosphatidylglycerol + 0.0003759 Diisotetradecanoylphosphatidylglycerol + 0.0003608 Diisopentadecanoylphosphatidylglycerol + 0.0003467 Diisohexadecanoylphosphatidylglycerol <-> Isobranched phosphatidylglycerol in the cytosol. Isobranched phosphatidylglycerol synthesis, encoded by UNIVERSAL.
- NADPH + H+ + 5-methyl-3-oxo-hexanoyl-ACP <-> NADP + 5-methyl-3-hydroxy-hexanoyl-ACP in the cytosol. 5-methyl-3-oxo-hexanoyl-ACP:NADP+ oxidoreductase (EC 1.1.1.0), encoded by peg.1136.
- 5-methyl-3-hydroxy-hexanoyl-ACP <-> H2O + 5-methyl-trans-hex-2-enoyl-ACP in the cytosol. 5-methyl-3-hydroxy-hexanoyl-ACP hydro-lyase (EC 4.2.1.0), encoded by peg.2064.
- NADH + H+ + 5-methyl-trans-hex-2-enoyl-ACP -> NAD + 5-methyl-hexanoyl-ACP in the cytosol. 5-methyl-trans-hex-2-enoyl-ACP:NAD+ oxidoreductase (A-specific) (EC 1.3.1.0), encoded by peg.915.
- H+ + Malonyl-acyl-carrierprotein- + 5-methyl-hexanoyl-ACP -> CO2 + ACP + 7-methyl-3-oxo-octanoyl-ACP in the cytosol. 5-methyl-hexanoyl-ACP:malonyl-[acyl-carrier-protein] C-acyltransferase (decarboxylating) (EC 2.3.1.0), encoded by peg.887 and peg.887 and peg.888.
- NADPH + H+ + 7-methyl-3-oxo-octanoyl-ACP <-> NADP + 7-methyl-3-hydroxy-octanoyl-ACP in the cytosol. 7-methyl-3-oxo-octanoyl-ACP:NADP+ oxidoreductase (EC 1.1.1.0), encoded by peg.1136.
- 7-methyl-3-hydroxy-octanoyl-ACP <-> H2O + 7-methyl-trans-oct-2-enoyl-ACP in the cytosol. 7-methyl-3-hydroxy-octanoyl-ACP hydro-lyase (EC 4.2.1.0), encoded by peg.2064.
- NADH + H+ + 7-methyl-trans-oct-2-enoyl-ACP -> NAD + 7-methyl-octanoyl-ACP in the cytosol. 7-methyl-trans-oct-2-enoyl-ACP:NAD+ oxidoreductase (A-specific) (EC 1.3.1.0), encoded by peg.915.
- H+ + Malonyl-acyl-carrierprotein- + 7-methyl-octanoyl-ACP -> CO2 + ACP + 9-methyl-3-oxo-decanoyl-ACP in the cytosol. 7-methyl-octanoyl-ACP:malonyl-[acyl-carrier-protein] C-acyltransferase (decarboxylating) (EC 2.3.1.0), encoded by peg.887 and peg.887 and peg.888.
- NADPH + H+ + 9-methyl-3-oxo-decanoyl-ACP <-> NADP + 9-methyl-3-hydroxy-decanoyl-ACP in the cytosol. 9-methyl-3-oxo-decanoyl-ACP:NADP+ oxidoreductase (EC 1.1.1.0), encoded by peg.1136.
- 9-methyl-3-hydroxy-decanoyl-ACP <-> H2O + 9-methyl-trans-dec-2-enoyl-ACP in the cytosol. 9-methyl-3-hydroxy-decanoyl-ACP hydro-lyase (EC 4.2.1.0), encoded by peg.2064.
- NADH + H+ + 9-methyl-trans-dec-2-enoyl-ACP -> NAD + 9-methyl-decanoyl-ACP in the cytosol. 9-methyl-trans-dec-2-enoyl-ACP:NAD+ oxidoreductase (A-specific) (EC 1.3.1.0), encoded by peg.915.
- H+ + Malonyl-acyl-carrierprotein- + 9-methyl-decanoyl-ACP -> CO2 + ACP + 11-methyl-3-oxo-dodecanoyl-ACP in the cytosol. 9-methyl-decanoyl-ACP:malonyl-[acyl-carrier-protein] C-acyltransferase (decarboxylating) (EC 2.3.1.0), encoded by peg.887 and peg.887 and peg.888.
- NADPH + H+ + 11-methyl-3-oxo-dodecanoyl-ACP <-> NADP + 11-methyl-3-hydroxy-dodecanoyl-ACP in the cytosol. 11-methyl-3-oxo-dodecanoyl-ACP:NADP+ oxidoreductase (EC 1.1.1.0), encoded by peg.1136.
- 11-methyl-3-hydroxy-dodecanoyl-ACP <-> H2O + 11-methyl-trans-dodec-2-enoyl-ACP in the cytosol. 11-methyl-3-hydroxy-dodecanoyl-ACP hydro-lyase (EC 4.2.1.0), encoded by peg.2064.
- NADH + H+ + 11-methyl-trans-dodec-2-enoyl-ACP -> NAD + 11-methyl-dodecanoyl-ACP in the cytosol. 11-methyl-trans-dodec-2-enoyl-ACP:NAD+ oxidoreductase (A-specific) (EC 1.3.1.0), encoded by peg.915.
- H+ + Malonyl-acyl-carrierprotein- + 11-methyl-dodecanoyl-ACP -> CO2 + ACP + 13-methyl-3-oxo-tetra-decanoyl-ACP in the cytosol. 11-methyl-dodecanoyl-ACP:malonyl-[acyl-carrier-protein] C-acyltransferase (decarboxylating) (EC 2.3.1.0), encoded by peg.887 and peg.887 and peg.888.
- NADPH + H+ + 13-methyl-3-oxo-tetra-decanoyl-ACP <-> NADP + 13-methyl-3-hydroxy-tetra-decanoyl-ACP in the cytosol. 13-methyl-3-oxo-tetra-decanoyl-ACP:NADP+ oxidoreductase (EC 1.1.1.0), encoded by peg.1136.
- 13-methyl-3-hydroxy-tetra-decanoyl-ACP <-> H2O + 13-methyl-trans-tetra-dec-2-enoyl-ACP in the cytosol. 13-methyl-3-hydroxy-tetra-decanoyl-ACP hydro-lyase (EC 4.2.1.0), encoded by peg.2064.
- NADH + H+ + 13-methyl-trans-tetra-dec-2-enoyl-ACP -> NAD + 13-methyl-tetra-decanoyl-ACP in the cytosol. 13-methyl-trans-tetra-dec-2-enoyl-ACP:NAD+ oxidoreductase (A-specific) (EC 1.3.1.0), encoded by peg.915.
- H+ + Malonyl-acyl-carrierprotein- + 13-methyl-tetra-decanoyl-ACP -> CO2 + ACP + 15-methyl-3-oxo-hexa-decanoyl-ACP in the cytosol. 13-methyl-tetra-decanoyl-ACP:malonyl-[acyl-carrier-protein] C-acyltransferase (decarboxylating) (EC 2.3.1.0), encoded by peg.887 and peg.887 and peg.888.
- NADPH + H+ + 15-methyl-3-oxo-hexa-decanoyl-ACP <-> NADP + 15-methyl-3-hydroxy-hexa-decanoyl-ACP in the cytosol. 15-methyl-3-oxo-hexa-decanoyl-ACP:NADP+ oxidoreductase (EC 1.1.1.0), encoded by peg.1136.
- 15-methyl-3-hydroxy-hexa-decanoyl-ACP <-> H2O + 15-methyl-trans-hexa-dec-2-enoyl-ACP in the cytosol. 15-methyl-3-hydroxy-hexa-decanoyl-ACP hydro-lyase (EC 4.2.1.0), encoded by peg.2064.
- NADH + H+ + 15-methyl-trans-hexa-dec-2-enoyl-ACP -> NAD + 15-methyl-hexa-decanoyl-ACP in the cytosol. 15-methyl-trans-hexa-dec-2-enoyl-ACP:NAD+ oxidoreductase (A-specific) (EC 1.3.1.0), encoded by peg.915.
- NADPH + H+ + 4-methyl-3-oxo-pentanoyl-ACP <-> NADP + 4-methyl-3-hydroxy-pentanoyl-ACP in the cytosol. 4-methyl-3-oxo-pentanoyl-ACP:NADP+ oxidoreductase (EC 1.1.1.0), encoded by peg.1136.
- 4-methyl-3-hydroxy-pentanoyl-ACP <-> H2O + 4-methyl-trans-pent-2-enoyl-ACP in the cytosol. 4-methyl-3-hydroxy-pentanoyl-ACP hydro-lyase (EC 4.2.1.0), encoded by peg.2064.
- NADH + H+ + 4-methyl-trans-pent-2-enoyl-ACP -> NAD + 4-methyl-pentanoyl-ACP in the cytosol. 4-methyl-trans-pent-2-enoyl-ACP:NAD+ oxidoreductase (A-specific) (EC 1.3.1.0), encoded by peg.915.
- H+ + Malonyl-acyl-carrierprotein- + 4-methyl-pentanoyl-ACP -> CO2 + ACP + 6-methyl-3-oxo-heptanoyl-ACP in the cytosol. 4-methyl-pentanoyl-ACP:malonyl-[acyl-carrier-protein] C-acyltransferase (decarboxylating) (EC 2.3.1.0), encoded by peg.887 and peg.887 and peg.888.
- NADPH + H+ + 6-methyl-3-oxo-heptanoyl-ACP <-> NADP + 6-methyl-3-hydroxy-heptanoyl-ACP in the cytosol. 6-methyl-3-oxo-heptanoyl-ACP:NADP+ oxidoreductase (EC 1.1.1.0), encoded by peg.1136.
- 6-methyl-3-hydroxy-heptanoyl-ACP <-> H2O + 6-methyl-trans-hept-2-enoyl-ACP in the cytosol. 6-methyl-3-hydroxy-heptanoyl-ACP hydro-lyase (EC 4.2.1.0), encoded by peg.2064.
- NADH + H+ + 6-methyl-trans-hept-2-enoyl-ACP -> NAD + 6-methyl-heptanoyl-ACP in the cytosol. 6-methyl-trans-hept-2-enoyl-ACP:NAD+ oxidoreductase (A-specific) (EC 1.3.1.0), encoded by peg.915.
- H+ + Malonyl-acyl-carrierprotein- + 6-methyl-heptanoyl-ACP -> CO2 + ACP + 8-methyl-3-oxo-nonanoyl-ACP in the cytosol. 6-methyl-heptanoyl-ACP:malonyl-[acyl-carrier-protein] C-acyltransferase (decarboxylating) (EC 2.3.1.0), encoded by peg.887 and peg.887 and peg.888.
- NADPH + H+ + 8-methyl-3-oxo-nonanoyl-ACP <-> NADP + 8-methyl-3-hydroxy-nonanoyl-ACP in the cytosol. 8-methyl-3-oxo-nonanoyl-ACP:NADP+ oxidoreductase (EC 1.1.1.0), encoded by peg.1136.
- 8-methyl-3-hydroxy-nonanoyl-ACP <-> H2O + 8-methyl-trans-non-2-enoyl-ACP in the cytosol. 8-methyl-3-hydroxy-nonanoyl-ACP hydro-lyase (EC 4.2.1.0), encoded by peg.2064.
- NADH + H+ + 8-methyl-trans-non-2-enoyl-ACP -> NAD + 8-methyl-nonanoyl-ACP in the cytosol. 8-methyl-trans-non-2-enoyl-ACP:NAD+ oxidoreductase (A-specific) (EC 1.3.1.0), encoded by peg.915.
- H+ + Malonyl-acyl-carrierprotein- + 8-methyl-nonanoyl-ACP -> CO2 + ACP + 10-methyl-3-oxo-undecanoyl-ACP in the cytosol. 8-methyl-nonanoyl-ACP:malonyl-[acyl-carrier-protein] C-acyltransferase (decarboxylating) (EC 2.3.1.0), encoded by peg.887 and peg.887 and peg.888.
- NADPH + H+ + 10-methyl-3-oxo-undecanoyl-ACP <-> NADP + 10-methyl-3-hydroxy-undecanoyl-ACP in the cytosol. 10-methyl-3-oxo-undecanoyl-ACP:NADP+ oxidoreductase (EC 1.1.1.0), encoded by peg.1136.
- 10-methyl-3-hydroxy-undecanoyl-ACP <-> H2O + 10-methyl-trans-undec-2-enoyl-ACP in the cytosol. 10-methyl-3-hydroxy-undecanoyl-ACP hydro-lyase (EC 4.2.1.0), encoded by peg.2064.
- NADH + H+ + 10-methyl-trans-undec-2-enoyl-ACP -> NAD + 10-methyl-undecanoyl-ACP in the cytosol. 10-methyl-trans-undec-2-enoyl-ACP:NAD+ oxidoreductase (A-specific) (EC 1.3.1.0), encoded by peg.915.
- H+ + Malonyl-acyl-carrierprotein- + 10-methyl-undecanoyl-ACP -> CO2 + ACP + 12-methyl-3-oxo-tridecanoyl-ACP in the cytosol. 10-methyl-undecanoyl-ACP:malonyl-[acyl-carrier-protein] C-acyltransferase (decarboxylating) (EC 2.3.1.0), encoded by peg.887 and peg.887 and peg.888.
- NADPH + H+ + 12-methyl-3-oxo-tridecanoyl-ACP <-> NADP + 12-methyl-3-hydroxy-tridecanoyl-ACP in the cytosol. 12-methyl-3-oxo-tridecanoyl-ACP:NADP+ oxidoreductase (EC 1.1.1.0), encoded by peg.1136.
- 12-methyl-3-hydroxy-tridecanoyl-ACP <-> H2O + 12-methyl-trans-tridec-2-enoyl-ACP in the cytosol. 12-methyl-3-hydroxy-tridecanoyl-ACP hydro-lyase (EC 4.2.1.0), encoded by peg.2064.
- NADH + H+ + 12-methyl-trans-tridec-2-enoyl-ACP -> NAD + 12-methyl-tridecanoyl-ACP in the cytosol. 12-methyl-trans-tridec-2-enoyl-ACP:NAD+ oxidoreductase (A-specific) (EC 1.3.1.0), encoded by peg.915.
- H+ + Malonyl-acyl-carrierprotein- + 12-methyl-tridecanoyl-ACP -> CO2 + ACP + 14-methyl-3-oxo-pentadecanoyl-ACP in the cytosol. 12-methyl-tridecanoyl-ACP:malonyl-[acyl-carrier-protein] C-acyltransferase (decarboxylating) (EC 2.3.1.0), encoded by peg.887 and peg.887 and peg.888.
- NADPH + H+ + 14-methyl-3-oxo-pentadecanoyl-ACP <-> NADP + 14-methyl-3-hydroxy-pentadecanoyl-ACP in the cytosol. 14-methyl-3-oxo-pentadecanoyl-ACP:NADP+ oxidoreductase (EC 1.1.1.0), encoded by peg.1136.
- 14-methyl-3-hydroxy-pentadecanoyl-ACP <-> H2O + 14-methyl-trans-pentadec-2-enoyl-ACP in the cytosol. 14-methyl-3-hydroxy-pentadecanoyl-ACP hydro-lyase (EC 4.2.1.0), encoded by peg.2064.
- NADH + H+ + 14-methyl-trans-pentadec-2-enoyl-ACP -> NAD + 14-methyl-pentadecanoyl-ACP in the cytosol. 14-methyl-trans-pentadec-2-enoyl-ACP:NAD+ oxidoreductase (A-specific) (EC 1.3.1.0), encoded by peg.915.
- H2O + Indole-3-acetamide -> NH3 + Indoleacetate in the cytosol. Indole-3-acetamide amidohydrolase (EC 3.5.1.4), encoded by peg.2001.
- H2O [cytosol] + ATP [cytosol] + D-Glucose [extracellular] -> ADP [cytosol] + Phosphate [cytosol] + D-Glucose [cytosol] + H+ [cytosol]. D-Glucose-ABC transport (EC 7.5.2.-), encoded by peg.193 and peg.194 and peg.195 and peg.193 and peg.194 and peg.193 and peg.194 and peg.195 and peg.196.
- H2O + alpha-Methyl-D-glucoside <-> D-Glucose + Methanol in the cytosol. beta-glucosidase (methyl-alpha-D-glucoside) (EC 3.2.1.21), encoded by peg.250.
- H2O + CELB <-> 2 D-Glucose in the cytosol. 1,4-beta-D-Glucan glucohydrolase (EC 3.2.1.74), encoded by peg.250.
- H2O + beta-Methylglucoside <-> D-Glucose + Methanol in the cytosol. beta-glucosidase (EC 3.2.1.21), encoded by peg.250.
- H2O + cellobiose 6-phoshate <-> D-Glucose + D-glucose-6-phosphate in the cytosol. 6-Phospho-beta-D-glucosyl-(1,4)-D-gluxose glucohydrolase (EC 3.2.1.86), encoded by peg.250.
- D-Glucose [extracellular] + Phosphoenolpyruvate [cytosol] <-> Pyruvate [cytosol] + D-glucose-6-phosphate [cytosol]. Glucose-phosphotransferase (PTS) system, encoded by (peg.2480) or (peg.178) or (peg.1355).
- Phosphoenolpyruvate [cytosol] + Dulcose [extracellular] <-> Pyruvate [cytosol] + Galactitol 1-phosphate [cytosol]. Galactitol transport via PEP:Pyr PTS, encoded by peg.226 and peg.227 and peg.228 and peg.226 and peg.227 and peg.226.
- Phosphoenolpyruvate [cytosol] + D-Fructose [extracellular] <-> Pyruvate [cytosol] + D-fructose-1-phosphate [cytosol]. D-fructose transport via PEP:Pyr PTS, encoded by peg.699.
- Phosphoenolpyruvate [cytosol] + N-Acetyl-D-glucosamine [extracellular] <-> Pyruvate [cytosol] + N-Acetyl-D-glucosamine 6-phosphate [cytosol]. N-Acetyl-D-glucosamine transport via PEP:Pyr PTS, encoded by (peg.249) or (peg.1707).
- Phosphoenolpyruvate [cytosol] + TRHL [extracellular] <-> Pyruvate [cytosol] + Trehalose 6-phosphate [cytosol]. trehalose transport via PEP:Pyr PTS (EC 2.7.1.69), encoded by peg.445.
- Phosphoenolpyruvate [cytosol] + D-Mannose [extracellular] <-> Pyruvate [cytosol] + D-mannose-6-phosphate [cytosol]. D-mannose transport via PEP:Pyr PTS, encoded by peg.2578.
- Phosphoenolpyruvate [cytosol] + Sucrose [extracellular] <-> Pyruvate [cytosol] + 6-Phosphosucrose [cytosol]. sucrose transport via PEP:Pyr PTS, encoded by peg.2336.
- Phosphoenolpyruvate [cytosol] + D-Mannitol [extracellular] <-> Pyruvate [cytosol] + D-mannitol-1-phosphate [cytosol]. mannitol transport via PEP:Pyr PTS, encoded by peg.2119 and peg.2121 and peg.2119.
- Phosphoenolpyruvate [cytosol] + Maltose [extracellular] <-> Pyruvate [cytosol] + maltose-6-phosphate [cytosol]. maltose transport via PEP:Pyr PTS, encoded by peg.223.
- UDP-glucose + D-glucose-6-phosphate <-> UDP + Trehalose 6-phosphate in the cytosol. UDPglucose:D-glucose-6-phosphate 1-alpha-D-glucosyltransferase (EC 2.4.1.15), encoded by AUTOCOMPLETION.